Thiamine metabolism in Streptococcus gordonii
Subsystem of 1302.83 (emmamglass/PATHGENN), a genome-scale metabolic model of Streptococcus gordonii. It holds 3 reactions and 3 genes.
The model file names no subsystems; reactions are grouped by the subsystem or pathway that their identifiers have in BiGG, VMH, KEGG or MetaCyc, so a group may be only a fragment of its pathway.
Gene identifiers with a prefix, such as sgo:SGO_0197, appear to be sequence matches in KEGG and can belong to other species.

1. Rxnqt-4191.D, EC 3.1.3.-, 3.1.3.100, 3.1.3.2
   Thiamine phosphate + H2O -> Thiamin + Phosphate + H+  (cytosol)
   Genes: sgo:SGO_0197 or psuu:Psuf_007680

2. Thiamine Pyrophosphokinase, EC 2.7.6.2
   ATP + Thiamin <-> AMP + TPP + H+  (cytosol)
   Genes: sgo:SGO_0199

3. Thiamin Diphosphate Phosphohydrolase, EC 3.6.1.15
   TPP + H2O <-> Phosphate + H+ + Thiamine phosphate  (cytosol)
   Genes: sgo:SGO_0197 or psuu:Psuf_007680